Inorganic Ion Transport and Metabolism in an organism or community that the file does not name
Subsystem of ModelinRefCondition_s7p (SystemsBioinformatics/cbmpy), a genome-scale metabolic model of an organism or community that the file does not name. It holds 11 reactions.
The model file names no subsystems; reactions are grouped by the subsystem or pathway that their identifiers have in BiGG, VMH, KEGG or MetaCyc, so a group may be only a fragment of its pathway.

1. iron (II) transport via ABC system (periplasm) (FE2abcpp)
   ATP [cytosol] + H2O [cytosol] + Fe2+ [periplasm] → ADP [cytosol] + H+ [cytosol] + Phosphate [cytosol] + Fe2+ [cytosol]

2. Cobalt (Co+2) ABC transporter (periplasm) (COBALT2abcpp)
   ATP [cytosol] + H2O [cytosol] + Co2+ [cytosol] → ADP [cytosol] + H+ [cytosol] + Phosphate [cytosol] + Co2+ [periplasm]

3. sulfate transport via ABC system (periplasm) (SULabcpp), EC 3.6.3.25
   ATP [cytosol] + H2O [cytosol] + Sulfate [periplasm] → ADP [cytosol] + H+ [cytosol] + Phosphate [cytosol] + Sulfate [cytosol]

4. sodium transport out via proton antiport (cytoplasm to periplasm) (NAt3pp)
   H+ [periplasm] + Sodium [cytosol] ⇌ H+ [cytosol] + Sodium [periplasm]

5. phosphate transport via ABC system (uptake, periplasm) (PIuabcpp), EC 3.6.3.27
   ATP [cytosol] + H2O [cytosol] + Phosphate [periplasm] → ADP [cytosol] + H+ [cytosol] + 2 Phosphate [cytosol]

6. ammonia ireversible transport (periplasm) (NH4tpp)
   H+ [periplasm] + Ammonium [periplasm] → H+ [cytosol] + Ammonium [cytosol]

7. calcium (Ca+2) transport out via proton antiport (periplasm) (CA2t3pp)
   H+ [periplasm] + Calcium [cytosol] → H+ [cytosol] + Calcium [periplasm]

8. magnesium (+2) transport in via P-type Atpase (MG2tpp)
   ATP [cytosol] + H2O [cytosol] + magnesium [periplasm] → ADP [cytosol] + H+ [cytosol] + Phosphate [cytosol] + magnesium [cytosol]

9. molybdate transport via ABC system (periplasm) (MOBDabcpp), EC 3.6.3.29
   ATP [cytosol] + H2O [cytosol] + Molybdate [periplasm] → ADP [cytosol] + H+ [cytosol] + Phosphate [cytosol] + Molybdate [cytosol]

10. Zinc (Zn+2) ABC transporter (periplasm) (ZN2abcpp), EC 3.6.3.5
   ATP [cytosol] + H2O [cytosol] + Zinc [cytosol] → ADP [cytosol] + H+ [cytosol] + Phosphate [cytosol] + Zinc [periplasm]

11. zinc (Zn+2) transport via ABC system (periplasm) (ZNabcpp), EC 3.6.3.5
   ATP [cytosol] + H2O [cytosol] + Zinc [periplasm] → ADP [cytosol] + H+ [cytosol] + Phosphate [cytosol] + Zinc [cytosol]